One subsystem of AGORA2 Staphylococcus aureus M1520, a genome-scale metabolic model of Staphylococcus aureus M1520, version 2.01: 12 reactions and 9 genes.

1. 4-amino-5-hydroxymethyl-2-methylpyrimidine synthetase
   5-amino-1-(5-phospho-D-ribosyl)imidazole + H2O → 4-Amino-5-hydroxymethyl-2-methylpyrimidine + glycolaldehyde + 0.5 O2 + phosphate  (cytosol)
   MetaNetX MNXR80464

2. hydroxymethylpyrimidine kinase (ATP), EC 2.7.1.49
   4-Amino-5-hydroxymethyl-2-methylpyrimidine + ATP → 4-Amino-2-methyl-5-phosphomethylpyrimidine + ADP + H+  (cytosol)
   Genes: UEC_RS16715
   MetaNetX MNXR2985

3. phosphomethylpyrimidine kinase, EC 2.7.4.7
   4-Amino-2-methyl-5-phosphomethylpyrimidine + ATP → 2-Methyl-4-amino-5-hydroxymethylpyrimidine diphosphate + ADP  (cytosol)
   Genes: 1158498.3.2534_18.peg
   MetaNetX MNXR69768

4. thiamine-phosphate diphosphorylase, EC 2.5.1.3
   2-Methyl-4-amino-5-hydroxymethylpyrimidine diphosphate + 4-Methyl-5-(2-phosphoethyl)-thiazole + H+ → Diphosphate + Thiamin monophosphate  (cytosol)
   Genes: UEC_RS16705
   MetaNetX MNXR55960

5. Thiamin Phosphatase, EC 3.1.3.1, 3.1.3.100, 3.1.3.2
   H2O + Thiamin monophosphate → phosphate + Thiamin  (cytosol)
   KEGG R02135; MetaNetX MNXR104823

6. Thiamin Pyrophosphokinase (Ec 2.7.6.2)
   ATP + Thiamin → AMP + H+ + Thiamine diphosphate  (cytosol)
   Genes: UEC_RS12075
   KEGG R00619; MetaNetX MNXR104886

7. thiaminase, EC 3.5.99.2
   H2O + Thiamin → 4-Amino-5-hydroxymethyl-2-methylpyrimidine + 4-Methyl-5-(2-hydroxyethyl)-thiazole + H+  (cytosol)
   Genes: UEC_RS16720
   MetaNetX MNXR5106

8. hydroxyethylthiazole kinase, EC 2.7.1.50
   4-Methyl-5-(2-hydroxyethyl)-thiazole + ATP → 4-Methyl-5-(2-phosphoethyl)-thiazole + ADP + H+  (cytosol)
   Genes: UEC_RS16710
   MetaNetX MNXR2946

9. Thiamine-phosphate diphosphorylase
   2-Methyl-4-amino-5-hydroxymethylpyrimidine diphosphate + 4-Methyl-5-[2-(phosphonooxy)ethyl]-1,3-thiazole-2-carboxylate + 2 H+ ⇌ CO2 + Diphosphate + Thiamin monophosphate  (cytosol)
   Genes: 1158498.3.2532_5.peg

10. 4-amino-2-methyl-5-phosphomethylpyrimidine synthetase
   5-amino-1-(5-phospho-D-ribosyl)imidazole + H2O + NAD+ → 4-Amino-2-methyl-5-phosphomethylpyrimidine + 2 Formate + 3 H+ + NADH  (cytosol)
   MetaNetX MNXR68362

11. tRNA uracil 4-sulfurtransferase
   Adenylyl-[ThiS protein] + S-sulfanylcysteine-[IscS protein] + NADPH ⇌ AMP + HS-[IscS protein] + NADP+ + Thiocarboxy-[ThiS protein]  (cytosol)
   Genes: 1158498.3.2177_21.peg

12. thiazole phosphate synthesis
   ATP + L-cysteine + 1-deoxy-D-xylulose 5-phosphate + L-tyrosine → 4-Hydroxy-benzyl alcohol + 4-Methyl-5-(2-phosphoethyl)-thiazole + L-alanine + AMP + CO2 + H2O + H+ + Diphosphate  (cytosol)
   Genes: unknown gene and UEC_RS14345 and unknown genes
   MetaNetX MNXR69971

Genes: UEC_RS16710, UEC_RS16715, 1158498.3.2534_18.peg, 1158498.3.2177_21.peg, UEC_RS14345, UEC_RS12075, UEC_RS16720, UEC_RS16705, 1158498.3.2532_5.peg

Subsystem: Thiamine metabolism